UMP biosynthesis III in Stanieria cyanosphaera
Subsystem of Stanieria-Cyanosphaera (paromita98/RECONSTRUCTION-OF-GENOME-SCALE-METABOLIC-MODEL), a genome-scale metabolic model of Stanieria cyanosphaera. It holds 7 reactions and 4 genes.

- H2O + 2 ATP + L-Glutamine + H2CO3 → Phosphate + 2 H+ + 2 ADP + L-Glutamate + Carbamoylphosphate in the cytosol. hydrogen-carbonate:L-glutamine amido-ligase (ADP-forming, carbamate-phosphorylating) (EC 6.3.5.5, 2.7.2.9), encoded by NC_019748_1_2553218_2556469 and NC_019748_1_364422_365519. KEGG R00575; MetaNetX MNXR96485.
- Carbamoylphosphate + L-Aspartate ⇌ Phosphate + H+ + N-Carbamoyl-L-aspartate in the cytosol. Carbamoyl-phosphate:L-aspartate carbamoyltransferase (EC 2.1.3.2), no gene assigned. KEGG R01397; MetaNetX MNXR96080.
- H2O + S-Dihydroorotate ⇌ H+ + N-Carbamoyl-L-aspartate in the cytosol. (S)-Dihydroorotate amidohydrolase (EC 3.5.2.3), encoded by NC_019748_1_4794944_4793925. KEGG R01993; MetaNetX MNXR97428.
- PRPP + Orotate → PPi + H+ + Orotidylic acid in the cytosol. Orotidine-5'-phosphate:diphosphate phospho-alpha-D-ribosyl-transferase (EC 2.4.2.10), no gene assigned. KEGG R01870; MetaNetX MNXR102231.
- H+ + Orotidylic acid → CO2 + UMP in the cytosol. orotidine-5'-phosphate carboxy-lyase (UMP-forming) (EC 4.1.1.23), encoded by NC_019748_1_3887935_3888612. KEGG R00965; MetaNetX MNXR102190.
- NH3 + 2 ATP + H2CO3 → Phosphate + 2 H+ + 2 ADP + Carbamoylphosphate in the cytosol. rxn07456 (EC 6.3.5.5, 2.7.2.9), encoded by NC_019748_1_2553218_2556469 and NC_019748_1_364422_365519. KEGG R07641; MetaNetX MNXR96486.
- PRPP + 5-FU → PPi + 5-Fluorouridine monophosphate in the cytosol. 5-fluorouridine monophosphate:diphosphate phospho-alpha-D-ribosyl-transferase (EC 2.4.2.10), no gene assigned. KEGG R08231; MetaNetX MNXR95071.

Genes: NC_019748_1_2553218_2556469, NC_019748_1_364422_365519, NC_019748_1_3887935_3888612, NC_019748_1_4794944_4793925